One subsystem of Fischerella-sp-NIES-3754 (paromita98/RECONSTRUCTION-OF-GENOME-SCALE-METABOLIC-MODEL), a genome-scale metabolic model of an organism or community that the file does not name: 17 reactions and 1 gene.

1. ATP:2'-deoxy-5-hydroxymethylcytidine-5'-diphosphate phosphotransferase, EC 2.7.4.6
   ATP + 2'-Deoxy-5-hydroxymethylcytidine-5'-diphosphate ⇌ ADP + 2'-Deoxy-5-hydroxymethylcytidine-5'-triphosphate  (cytosol)
   Genes: NZ_AP017305_1_3959331_3959777

2. ATP:UDP phosphotransferase, EC 2.7.4.6
   ATP + UDP ⇌ ADP + UTP  (cytosol)
   Genes: NZ_AP017305_1_3959331_3959777

3. ATP:GDP phosphotransferase, EC 2.7.4.6
   ATP + GDP ⇌ ADP + GTP  (cytosol)
   Genes: NZ_AP017305_1_3959331_3959777

4. ATP:nucleoside-diphosphate phosphotransferase, EC 2.7.4.6
   ATP + NDP ⇌ ADP + NTP  (cytosol)
   Genes: NZ_AP017305_1_3959331_3959777

5. ATP:CDP phosphotransferase, EC 2.7.4.6
   ATP + CDP ⇌ ADP + CTP  (cytosol)
   Genes: NZ_AP017305_1_3959331_3959777

6. ATP:IDP phosphotransferase, EC 2.7.4.6
   ATP + IDP ⇌ ADP + ITP  (cytosol)
   Genes: NZ_AP017305_1_3959331_3959777

7. ATP:dTDP phosphotransferase, EC 2.7.4.6
   ATP + dTDP ⇌ ADP + TTP  (cytosol)
   Genes: NZ_AP017305_1_3959331_3959777

8. ATP:dIDP phosphotransferase, EC 2.7.4.6
   ATP + dIDP ⇌ ADP + dITP  (cytosol)
   Genes: NZ_AP017305_1_3959331_3959777

9. ATP:dADP phosphotransferase, EC 2.7.4.6
   ATP + dADP ⇌ ADP + dATP  (cytosol)
   Genes: NZ_AP017305_1_3959331_3959777

10. ATP:dGDP phosphotransferase, EC 2.7.4.6
   ATP + dGDP ⇌ ADP + dGTP  (cytosol)
   Genes: NZ_AP017305_1_3959331_3959777

11. ATP:dCDP phosphotransferase, EC 2.7.4.6
   ATP + dCDP ⇌ ADP + dCTP  (cytosol)
   Genes: NZ_AP017305_1_3959331_3959777

12. ATP:dUDP phosphotransferase, EC 2.7.4.6
   ATP + dUDP ⇌ ADP + dUTP  (cytosol)
   Genes: NZ_AP017305_1_3959331_3959777

13. 2'-Deoxyadenosine 5'-diphosphate:oxidized-thioredoxin 2'-oxidoreductase, EC 1.17.4.1
   ADP + trdrd → H2O + dADP + trdox  (cytosol)

14. 2'-Deoxyribonucleoside diphosphate:oxidized-thioredoxin 2'-oxidoreductase, EC 1.17.4.1
   H2O + trdox + 2'-Deoxyribonucleoside diphosphate ⇌ trdrd + Ribonucleoside diphosphate  (cytosol)

15. 2'-Deoxyguanosine 5'-diphosphate:oxidized-thioredoxin 2'-oxidoreductase, EC 1.17.4.1
   GDP + trdrd → H2O + dGDP + trdox  (cytosol)

16. 2'-Deoxyuridine 5'-diphosphate:oxidized-thioredoxin 2'-oxidoreductase, EC 1.17.4.1
   UDP + trdrd → H2O + dUDP + trdox  (cytosol)

17. 2'-Deoxycytidine diphosphate:oxidized-thioredoxin 2'-oxidoreductase, EC 1.17.4.1
   CDP + trdrd → H2O + dCDP + trdox  (cytosol)

Subsystem: adenosine deoxyribonucleotides de novo biosynthesis